One subsystem of AGORA2 Salmonella enterica subsp enterica serovar Enteritidis str 543463 40 18, a genome-scale metabolic model of Salmonella enterica subsp enterica serovar Enteritidis str 543463 40 18, version 2.01: 17 reactions and 15 genes.

1. ATP phosphoribosyltransferase, EC 2.4.2.17
   ATP + 5-Phospho-alpha-D-ribose 1-diphosphate → Diphosphate + 1-(5-Phosphoribosyl)-ATP  (cytosol)
   Genes: 984216.3.209_1.peg

2. phosphoribosyl-ATP pyrophosphatase, EC 3.6.1.31
   Water + 1-(5-Phosphoribosyl)-ATP → proton + Diphosphate + 1-(5-Phosphoribosyl)-AMP  (cytosol)
   Genes: 984216.3.216_5_4.peg

3. phosphoribosyl-AMP cyclohydrolase, EC 3.5.4.19
   Water + 1-(5-Phosphoribosyl)-AMP → 1-(5-Phosphoribosyl)-5-[(5-phosphoribosylamino)methylideneamino]imidazole-4-carboxamide  (cytosol)
   Genes: 984216.3.216_5_4.peg

4. 1-(5-phosphoribosyl)-5-[(5-phosphoribosylamino)methylideneamino)imidazole-4-carboxamide isomerase, EC 5.3.1.16
   1-(5-Phosphoribosyl)-5-[(5-phosphoribosylamino)methylideneamino]imidazole-4-carboxamide ⇌ 5-[(5-phospho-1-deoxyribulos-1-ylamino)methylideneamino]-1-(5-phosphoribosyl)imidazole-4-carboxamide  (cytosol)
   Genes: 984216.3.214_6.peg

5. Imidazole-glycerol-3-phosphate synthase, EC 2.4.2.-
   L-glutamine + 5-[(5-phospho-1-deoxyribulos-1-ylamino)methylideneamino]-1-(5-phosphoribosyl)imidazole-4-carboxamide → 5-Amino-1-(5-Phospho-D-ribosyl)imidazole-4-carboxamide + D-erythro-1-(Imidazol-4-yl)glycerol 3-phosphate + L-glutamate + proton  (cytosol)
   Genes: 984216.3.213_7.peg

6. imidazoleglycerol-phosphate dehydratase, EC 4.2.1.19
   D-erythro-1-(Imidazol-4-yl)glycerol 3-phosphate → Water + 3-(Imidazol-4-yl)-2-oxopropyl phosphate  (cytosol)
   Genes: 984216.3.212_11_8.peg

7. Histidinol-phosphate aminotransferase (EC 2.6.1.9)
   2-Oxoglutarate + L-Histidinol phosphate ⇌ L-glutamate + 3-(Imidazol-4-yl)-2-oxopropyl phosphate  (cytosol)
   Genes: 984216.3.211_9.peg

8. histidinol-phosphatase, EC 3.1.3.15
   Water + L-Histidinol phosphate → L-Histidinol + hydrogenphosphate  (cytosol)
   Genes: 984216.3.212_11_8.peg

9. histidinol dehydrogenase, EC 1.1.1.23
   Water + L-Histidinol + 2 Nicotinamide adenine dinucleotide → 3 proton + L-histidine + 2 Nicotinamide adenine dinucleotide - reduced  (cytosol)
   Genes: 984216.3.210_15.peg

10. Histidase, EC 4.3.1.3
   L-histidine → Ammonium + Urocanate  (cytosol)
   Genes: SEEE4018_RS39085

11. Urocanase, EC 4.2.1.49
   Water + Urocanate → 4-Imidazolone-5-propanoate  (cytosol)
   Genes: SEEE4018_RS39080

12. Imidazolonepropionase, EC 3.5.2.7
   4-Imidazolone-5-propanoate + Water → N-Formimidoyl-L-glutamate + proton  (cytosol)
   Genes: SEEE4018_RS39065

13. formimidoylglutamase, EC 3.5.3.8
   N-Formimidoyl-L-glutamate + Water + proton → Formamide + L-glutamate  (cytosol)
   Genes: SEEE4018_RS39070

14. L-histidinol:NAD+ oxidoreductase
   L-Histidinol + Nicotinamide adenine dinucleotide ⇌ proton + L-Histidinal + Nicotinamide adenine dinucleotide - reduced  (cytosol)
   Genes: SEEE4018_RS25845

15. L-histidinal:NAD+ oxidoreductase
   Water + L-Histidinal + Nicotinamide adenine dinucleotide → 2 proton + L-histidine + Nicotinamide adenine dinucleotide - reduced  (cytosol)
   Genes: SEEE4018_RS25845

16. Imidazole Acetaldeyde Dehydrogenase, EC 1.2.1.3
   Water + imidazole-4-acetaldehyde + Nicotinamide adenine dinucleotide → 2 proton + imidazol-4-ylacetate + Nicotinamide adenine dinucleotide - reduced  (cytosol)
   Genes: SEEE4018_RS36470

17. iad[c] amidohydrolase, EC 3.5.1.4
   Water + Indole-3-acetamide → indole-3-acetate + Ammonium  (cytosol)
   Genes: SEEE4018_RS44570 or SEEE4018_RS42765

Genes: 984216.3.209_1.peg, SEEE4018_RS39070, SEEE4018_RS39085, 984216.3.210_15.peg, SEEE4018_RS25845, 984216.3.212_11_8.peg, 984216.3.211_9.peg, 984216.3.213_7.peg, SEEE4018_RS36470, SEEE4018_RS44570, SEEE4018_RS42765, SEEE4018_RS39065, 984216.3.216_5_4.peg, 984216.3.214_6.peg, SEEE4018_RS39080

Subsystem: Histidine metabolism